A KEGG organism pathway
Organism: Helicobacter pylori Aklavik86 (Prokaryotes > Bacteria > Campylobacterota > Helicobacter)
The steps and any description are KEGG's general ones. This genome's genes are matched to them by orthology.

Reaction sequence 1 (genes listed for only part of it):
1) CO2 + D-Ribulose 1,5-bisphosphate => 3-Phospho-D-glycerate. Reaction R00024. No gene is listed for this step.
2) 3-Phospho-D-glycerate => 3-Phospho-D-glyceroyl phosphate. ATP + 3-Phospho-D-glycerate <=> ADP + 3-Phospho-D-glyceroyl phosphate (R01512, EC 2.7.2.3). Catalysed by phosphoglycerate kinase: pgk (HPAKL86_07045).
3) 3-Phospho-D-glyceroyl phosphate => D-Glyceraldehyde 3-phosphate. D-Glyceraldehyde 3-phosphate + Orthophosphate + NAD+ <=> 3-Phospho-D-glyceroyl phosphate + NADH + H+ (R01061, EC 1.2.1.12). Catalysed by glyceraldehyde 3-phosphate dehydrogenase (phosphorylating): HPAKL86_04630, HPAKL86_07050.
4) D-Glyceraldehyde 3-phosphate <=> Glycerone phosphate (R01015, EC 5.3.1.1). Catalysed by triosephosphate isomerase (TIM): tpiA (HPAKL86_06020).
5) D-Glyceraldehyde 3-phosphate + Glycerone phosphate => D-Fructose 1,6-bisphosphate. D-Fructose 1,6-bisphosphate <=> Glycerone phosphate + D-Glyceraldehyde 3-phosphate (R01068, EC 4.1.2.13). Catalysed by fructose-bisphosphate aldolase, class II: HPAKL86_06125.
6) D-Fructose 1,6-bisphosphate => D-Fructose 6-phosphate. D-Fructose 1,6-bisphosphate + H2O <=> D-Fructose 6-phosphate + Orthophosphate (R00762, EC 3.1.3.11). Catalysed by fructose-1,6-bisphosphatase I: HPAKL86_00335.
7) D-Fructose 6-phosphate + D-Glyceraldehyde 3-phosphate <=> D-Erythrose 4-phosphate + D-Xylulose 5-phosphate (R01067, EC 2.2.1.1). Catalysed by transketolase: HPAKL86_04035.
8) D-Erythrose 4-phosphate + Glycerone phosphate => Sedoheptulose 1,7-bisphosphate. Sedoheptulose 1,7-bisphosphate <=> Glycerone phosphate + D-Erythrose 4-phosphate (R01829, EC 4.1.2.13). Catalysed by fructose-bisphosphate aldolase, class II: HPAKL86_06125.
9) From the product of step 7: D-Erythrose 4-phosphate + D-Fructose 6-phosphate => Sedoheptulose 7-phosphate + D-Glyceraldehyde 3-phosphate. Sedoheptulose 7-phosphate + D-Glyceraldehyde 3-phosphate <=> D-Erythrose 4-phosphate + D-Fructose 6-phosphate (R08575, EC 2.2.1.2). Catalysed by transaldolase: HPAKL86_00460.
10) From the product of step 8: Sedoheptulose 1,7-bisphosphate => Sedoheptulose 7-phosphate. Reaction R01845. No gene is listed for this step.
11) Sedoheptulose 7-phosphate + D-Glyceraldehyde 3-phosphate <=> D-Ribose 5-phosphate + D-Xylulose 5-phosphate (R01641, EC 2.2.1.1). Catalysed by transketolase: HPAKL86_04035.
12) D-Ribose 5-phosphate => D-Ribulose 5-phosphate. Reaction R01056. No gene is listed for this step.
13) From the product of step 11: D-Xylulose 5-phosphate => D-Ribulose 5-phosphate. D-Ribulose 5-phosphate <=> D-Xylulose 5-phosphate (R01529, EC 5.1.3.1). Catalysed by ribulose-phosphate 3-epimerase: HPAKL86_00340.
14) D-Ribulose 5-phosphate => D-Ribulose 1,5-bisphosphate. Reaction R01523. No gene is listed for this step.

Other genes on the map:
HPAKL86_01930: ribose-5-phosphate isomerase

This pathway is Carbon fixation in photosynthetic organisms - Helicobacter pylori Aklavik86.
KEGG pathway hpyk00710
Class: Metabolism > Energy metabolism
